Pathway: Sulfur metabolism - Porphyromonas gingivalis ATCC 33277
KEGG pathway pgn00920
Organism: Porphyromonas gingivalis ATCC 33277 (Prokaryotes > Bacteria > Bacteroidota > Porphyromonas)
Derived from the reference map by orthology, which does not show that the pathway is active here.
Class: Metabolism > Energy metabolism

## Reactions
* L-Serine => O-Acetyl-L-serine. L-Serine + Acetyl-CoA <=> O-Acetyl-L-serine + CoA (R00586, EC 2.3.1.30). Catalysed by serine O-acetyltransferase: PGN_0230.
* 3'-Phosphoadenylyl sulfate => Adenylyl sulfate. 3'-Phosphoadenylyl sulfate + H2O <=> Adenylyl sulfate + Orthophosphate (R00508, EC 3.1.3.7). Catalysed by bifunctional oligoribonuclease and PAP phosphatase NrnA: PGN_1187.
* Thiosulfate => Sulfite. Thiosulfate + Cyanide ion <=> Sulfite + Thiocyanate (R01931, EC 2.8.1.1). Catalysed by thiosulfate sulfurtransferase: PGN_0540.
